One subsystem of Gut microbiome atlas model msp_1979, a genome-scale metabolic model of Lachnospiraceae bacterium UBA3273 (metagenomic species pangenome msp_1979): 5 reactions.
The model file names no subsystems; reactions are grouped by the subsystem or pathway that their identifiers have in BiGG, VMH, KEGG or MetaCyc, so a group may be only a fragment of its pathway.

reaction | equation | compartment | EC | gene rule | PMID
Pyruvate:carbon-dioxide ligase (ADP-forming) | ATP + Pyruvate + H2CO3 <-> ADP + Phosphate + Oxaloacetate + H+ | cytosol | 6.4.1.1 | - | -
Citrate oxaloacetate-lyase ((pro-3S)-CH2COO- -> acetyl-CoA) | H2O + Acetyl-CoA + Oxaloacetate -> CoA + H+ + Citrate | cytosol | 2.3.3.1, 2.3.3.3, 4.1.3.7 | - | -
(S)-Malate hydro-lyase | L-Malate <-> H2O + Fumarate | cytosol | 4.2.1.2 | - | -
Succinate:ubiquinone oxidoreductase | Succinate + Q <-> Fumarate + QH2 | cytosol | 1.3.5.1 | - | -
2-oxoglutarate:ferredoxin oxidoreductase (decarboxylating) | CoA + 2-Oxoglutarate + 2 Oxidizedferredoxin -> CO2 + 2 H+ + Succinyl-CoA + 2 Reducedferredoxin | cytosol | 1.2.7.3 | - | -

Subsystem: Citrate cycle (TCA cycle)